# Valine, leucine and isoleucine degradation - Moraxella catarrhalis 25240
KEGG pathway mcs00280
Organism: Moraxella catarrhalis 25240 (Prokaryotes > Bacteria > other Gammaproteobacteria > Moraxella)
Genes are placed on KEGG's reference pathway by orthology. The organism may not use every step.
Class: Metabolism > Amino acid metabolism

[Reactions]
* L-Leucine <=> 4-Methyl-2-oxopentanoate. L-Leucine + 2-Oxoglutarate <=> 4-Methyl-2-oxopentanoate + L-Glutamate (R01090, EC 2.6.1.42). Catalysed by branched-chain amino acid aminotransferase: ilvE (DR90_771).
* Enzyme N6-(dihydrolipoyl)lysine => Enzyme N6-(lipoyl)lysine. Enzyme N6-(dihydrolipoyl)lysine + NAD+ <=> Enzyme N6-(lipoyl)lysine + NADH + H+ (R07618, EC 1.8.1.4). Catalysed by dihydrolipoyl dehydrogenase: lpdA (DR90_10).
* 2-Methylbut-2-enoyl-CoA => (2S,3S)-3-Hydroxy-2-methylbutanoyl-CoA. (2S,3S)-3-Hydroxy-2-methylbutanoyl-CoA <=> 2-Methylbut-2-enoyl-CoA + H2O (R04204, EC 4.2.1.17). Catalysed by 3-hydroxyacyl-CoA dehydrogenase / enoyl-CoA hydratase / 3-hydroxybutyryl-CoA epimerase / enoyl-CoA isomerase: fadB (DR90_1804).
* (2S,3S)-3-Hydroxy-2-methylbutanoyl-CoA <=> 2-Methylacetoacetyl-CoA. (2S,3S)-3-Hydroxy-2-methylbutanoyl-CoA + NAD+ <=> 2-Methylacetoacetyl-CoA + NADH + H+ (R04203, EC 1.1.1.35). Catalysed by 3-hydroxyacyl-CoA dehydrogenase / enoyl-CoA hydratase / 3-hydroxybutyryl-CoA epimerase / enoyl-CoA isomerase: fadB.
* 2-Methylacetoacetyl-CoA => Propanoyl-CoA + Acetyl-CoA. Propanoyl-CoA + Acetyl-CoA <=> CoA + 2-Methylacetoacetyl-CoA (R00927, EC 2.3.1.16). Catalysed by acetyl-CoA acyltransferase: fadA (DR90_1803).
* Acetyl-CoA <=> Acetoacetyl-CoA. 2 Acetyl-CoA <=> CoA + Acetoacetyl-CoA (R00238, EC 2.3.1.16, 2.3.1.9). Catalysed by acetyl-CoA C-acetyltransferase: DR90_1448; acetyl-CoA acyltransferase: fadA.
* 2-Methylprop-2-enoyl-CoA => (S)-3-Hydroxyisobutyryl-CoA. 2-Methylprop-2-enoyl-CoA + H2O <=> (S)-3-Hydroxyisobutyryl-CoA (R04224, EC 4.2.1.17). Catalysed by 3-hydroxyacyl-CoA dehydrogenase / enoyl-CoA hydratase / 3-hydroxybutyryl-CoA epimerase / enoyl-CoA isomerase: fadB.
* 3-Methylcrotonyl-CoA <=> 3-Hydroxyisovaleryl-CoA. 3-Hydroxyisovaleryl-CoA <=> 3-Methylcrotonyl-CoA + H2O (R04137, EC 4.2.1.17). Catalysed by 3-hydroxyacyl-CoA dehydrogenase / enoyl-CoA hydratase / 3-hydroxybutyryl-CoA epimerase / enoyl-CoA isomerase: fadB.
* Acetoacetate <=> Acetoacetyl-CoA. Succinyl-CoA + Acetoacetate <=> Succinate + Acetoacetyl-CoA (R00410, EC 2.8.3.5). Catalysed by 3-oxoacid CoA-transferase subunit A: DR90_1200; 3-oxoacid CoA-transferase subunit B: DR90_1197.
* L-Valine <=> 3-Methyl-2-oxobutanoic acid. L-Valine + 2-Oxoglutarate <=> 3-Methyl-2-oxobutanoic acid + L-Glutamate (R01214, EC 2.6.1.42). Catalysed by branched-chain amino acid aminotransferase: ilvE.
* L-Isoleucine <=> (S)-3-Methyl-2-oxopentanoic acid. L-Isoleucine + 2-Oxoglutarate <=> (S)-3-Methyl-2-oxopentanoic acid + L-Glutamate (R02199, EC 2.6.1.42). Catalysed by branched-chain amino acid aminotransferase: ilvE.
